One subsystem of AGORA2 Enterococcus faecalis TX2141, a genome-scale metabolic model of Enterococcus faecalis TX2141, version 2.01: 32 reactions and 29 genes.

- 5-Aminoimidazole + CO2 ⇌ 4-Amino-5-imidazolecarboxylic acid + H+ in the cytosol. 5-Amino-4-imidazole carboxylate synthase, encoded by WP_002388895.1.
- Aldophosphamide + H+ + NADH ⇌ Alcophosphamide + NAD+ in the cytosol. alcophosphamide:NAD+ oxidoreductase, encoded by WP_002409953.1 or WP_002411266.1 or HMPREF9495_RS08960 or HMPREF9495_RS05425.
- H2O + NAD+ + o-Formylbenzoic acid ⇌ 2 H+ + NADH + Phthalate in the cytosol. 2-carboxybenzaldehyde dehydrogenase, encoded by HMPREF9495_RS05755 or WP_002381968.1.
- 2-Hydroxymuconate semialdehyde + CO2 ⇌ 3-Carboxy-2-hydroxymuconate semialdehyde + H+ in the cytosol. 3-Carboxy-2-hydroxymuconate semialdehyde decarboxylase, encoded by WP_002388895.1.
- Cyanohydrin ⇌ hydrogen cyanide + Ketone in the cytosol. Cyanohydrin benzaldehyde-lyase, encoded by WP_002388302.1 or WP_002354907.1 or WP_002362827.1.
- H2O + 2,5-Pyrroledione ⇌ H+ + Maleamate in the cytosol. cyclic-imide amidohydrolase (decyclicizing), encoded by WP_002382662.1 or HMPREF9495_RS15645.
- Bis(4-chlorophenyl)methane + CO2 ⇌ Bis(4-chlorophenyl)acetate + H+ in the cytosol. Bis(4-chlorophenyl)methane carboxylase, encoded by WP_002388895.1.
- cis-3-Chloro-2-propene-1-ol + NAD+ ⇌ cis-3-Chloroallyl aldehyde + H+ + NADH in the cytosol. cis-3-Chloro-2-propene-1-ol:NAD+ oxidoreductase, encoded by HMPREF9495_RS05425 or WP_002411266.1 or HMPREF9495_RS08960 or WP_002409953.1.
- Cyclopropylmelamine + H2O + H+ ⇌ N-Cyclopropylammeline + Ammonium in the cytosol. Cyromazine hydrolase, encoded by HMPREF9495_RS10200.
- N-Cyclopropylammeline + H2O + H+ ⇌ N-Cyclopropylammelide + Ammonium in the cytosol. N-Cyclopropylammeline Hydrolase, encoded by HMPREF9495_RS10200.
- N-Cyclopropylammelide + H2O + H+ ⇌ Cyanuric acid + Cyclopropylamine in the cytosol. N-Cyclopropylammelide Hydrolase, encoded by HMPREF9495_RS10200.
- Dichloromethane + H2O ⇌ 2 Hydrochloric Acid + formaldehyde in the cytosol. Dichloromethane chloride-lyase (chloride-hydrolysing), encoded by HMPREF9495_RS15225.
- formaldehyde + Mycothiol + NAD+ ⇌ H+ + NADH + S-Formylmycothiol in the cytosol. formaldehyde:NAD+ oxidoreductase (mycothiol-formylating), encoded by HMPREF9495_RS05755 or WP_002381968.1.
- 5-Deoxy-5-fluorocytidine + H2O + H+ ⇌ 5-Deoxy-5-fluorouridine + Ammonium in the cytosol. 5-deoxy-5-fluorocytidine aminohydrolase, encoded by HMPREF9495_RS12405.
- N-Formimino-L-aspartate ⇌ H2O + Imidazolone acetate in the cytosol. N-Formimino-L-aspartate hydroxylase, encoded by HMPREF9495_RS05140.
- H2O + N-Formimino-L-aspartate ⇌ N-Formyl-L-aspartate + Ammonium in the cytosol. N-Formimino-L-aspartate iminohydrolase, encoded by HMPREF9495_RS05080.
- 5-Fluorouracil + H+ + 5-Phospho-alpha-D-ribose 1-diphosphate ⇌ 5-Fluorouridine monophosphate + Diphosphate in the cytosol. 5-fluorouridine monophosphate:diphosphate phospho-alpha-D-ribosyl-transferase, encoded by HMPREF9495_RS09665 or WP_002357291.1 or WP_002384438.1.
- epsilon-Caprolactam + H2O ⇌ 6-Aminohexanoate in the cytosol. 2-Hydroxy-cyclohexan-1-one amidohydrolase, encoded by HMPREF9495_RS05140.
- H+ + 2-Hydroxy-1,3-benzenedicarboxylic acid ⇌ CO2 + Salicylic acid, o-Hydroxybenzoic acid in the cytosol. 2-Hydroxyisophthalate Decarboxylase, encoded by WP_002388895.1.
- Chloral Hydrate + H+ + NADH → Trichloroethanol + H2O + NAD+ in the cytosol. Trichloroethanol:NAD+ Oxidoreductase (EC 1.1.1.1), encoded by WP_002409953.1 or WP_002411266.1 or HMPREF9495_RS08960 or HMPREF9495_RS05425.
- 2-Hydroxy-4-hydroxymethyl-benzaldehyde + H2O + NAD+ ⇌ 4-Hydroxymethylsalicylate + 2 H+ + NADH in the cytosol. 4-Hydroxymethylsalicylaldehyde: NAD+ Oxidoreductase, encoded by WP_002381968.1 or HMPREF9495_RS05755.
- 1-Hydroxy-2-naphthaldehyde + H2O + NAD+ ⇌ 1-Hydroxy-2-naphthoate + 2 H+ + NADH in the cytosol. 1-Hydroxy-2-naphthaldehyde: NAD+ Oxidoreductase, encoded by WP_002381968.1 or HMPREF9495_RS05755.
- 4-Hydroxy-5-phenyltetrahydro-1,3-oxazin-2-one + NAD+ ⇌ 5-Phenyl-1,3-oxazinane-2,4-dione + H+ + NADH in the cytosol. 4-hydroxy-5-phenyltetrahydro-1,3-oxazin-2-one:NAD+ oxidoreductase, encoded by HMPREF9495_RS05425 or HMPREF9495_RS08960 or WP_002411266.1 or WP_002409953.1.
- ATP + Deoxy-5-methylcytidylate ⇌ 5-Methyldeoxycytidine diphosphate + ADP in the cytosol. ATP:5-methyldeoxycytidine-5-phosphate phosphotransferase, encoded by WP_002356761.1.
- H2O + 2-Hydroxy-3-methylbenzaldehyde + NAD+ ⇌ 3-Methylsalicylate + 2 H+ + NADH in the cytosol. 3-Methylsalicylaldehyde: NAD+ Oxidoreductase, encoded by WP_002381968.1 or HMPREF9495_RS05755.
- 1-Naphthaldehyde + H2O + NAD+ ⇌ alpha-Naphthoic acid + 2 H+ + NADH in the cytosol. 1-Naphthaldehyde: NAD+ Oxidoreductase, encoded by HMPREF9495_RS05755 or WP_002381968.1.
- 2-Naphthaldehyde + H2O + NAD+ ⇌ beta-Naphthoic acid + 2 H+ + NADH in the cytosol. 2-Naphthaldehyde: NAD+ Oxidoreductase, encoded by WP_002381968.1 or HMPREF9495_RS05755.
- 2-Phenyl-1,3-propanediol monocarbamate + NAD+ ⇌ 3-Carbamoyl-2-phenylpropionaldehyde + H+ + NADH in the cytosol. 2-phenyl-1,3-propanediol monocarbamate:NAD+ oxidoreductase, encoded by HMPREF9495_RS08960 or WP_002411266.1 or WP_002409953.1 or HMPREF9495_RS05425.
- ATP + Streptomycin ⇌ ADP + Streptomycin 6-phosphate in the cytosol. ATP:streptomycin 6-phosphotransferase, encoded by HMPREF9495_RS07990 or WP_002355594.1.
- NAD+ + trans-3-Chloro-2-propene-1-ol ⇌ H+ + NADH + trans-3-Chloroallyl aldehyde in the cytosol. trans-3-Chloro-2-propene-1-ol:NAD+ oxidoreductase, encoded by HMPREF9495_RS08960 or WP_002411266.1 or WP_002409953.1 or HMPREF9495_RS05425.
- 6-Thioinosine 5-monophosphate + H2O + NAD+ ⇌ 6-Thioxanthine 5-monophosphate + H+ + NADH in the cytosol. 6-thioinosine 5-monophosphate:NAD+ oxidoreductase, encoded by WP_002389478.1.
- ATP + Viomycin ⇌ ADP + H+ + O-Phosphoviomycin in the cytosol. ATP:viomycin O-phosphotransferase, encoded by WP_002389614.1 or WP_002362556.1 or WP_002355572.1 or WP_002356498.1 or HMPREF9495_RS10375.

Genes: WP_002388895.1, WP_002409953.1, WP_002411266.1, HMPREF9495_RS08960, HMPREF9495_RS05425, HMPREF9495_RS05755, WP_002381968.1, WP_002388302.1, WP_002354907.1, WP_002362827.1, WP_002382662.1, HMPREF9495_RS15645, HMPREF9495_RS10200, HMPREF9495_RS15225, HMPREF9495_RS12405, HMPREF9495_RS05140, HMPREF9495_RS05080, HMPREF9495_RS09665, WP_002357291.1, WP_002384438.1, WP_002356761.1, HMPREF9495_RS07990, WP_002355594.1, WP_002389478.1, WP_002389614.1, WP_002362556.1, WP_002355572.1, WP_002356498.1, HMPREF9495_RS10375

Subsystem: Xenobiotics metabolism